One subsystem of 1640515.0 (lanl/friendlyNets), a genome-scale metabolic model of Candidatus Sysuimicrobiota bacterium CSP1-3: 6 reactions and 2 genes.
The model file names no subsystems; reactions are grouped by the subsystem or pathway that their identifiers have in BiGG, VMH, KEGG or MetaCyc, so a group may be only a fragment of its pathway.

reaction | equation | compartment | EC | gene rule | PMID
Biotin:CoA ligase (AMP-forming) | BIOT + ATP -> PPi + Biotinyl-5-AMP | cytosol | 6.2.1.11, 6.3.4.10, 6.3.4.11 | KRT78060.1 | -
Biotinyl-5'-AMP:apo-[carboxylase] ligase (AMP-forming) | Biotinyl-5-AMP + Apo-[carboxylase] <-> AMP + H+ + Holo-[carboxylase] | cytosol | 6.3.4.10, 6.3.4.11, 6.3.4.15 | KRT78060.1 | -
6-Carboxyhexanoyl-CoA:L-alanine C-carboxyhexanoyltransferase (decarboxylating) | Pimeloyl-CoA + L-Alanine + H+ -> 8-Amino-7-oxononanoate + CoA + CO2 | cytosol | 2.3.1.47 | KRT76778.1 | -
S-Adenosyl-L-methionine:8-amino-7-oxononanoate aminotransferase | S-Adenosyl-L-methionine + 8-Amino-7-oxononanoate -> 7-8-Diaminononanoate + S-Adenosyl-4-methylthio-2-oxobutanoate | cytosol | 2.6.1.62 | - | -
7,8-Diaminononanoate:carbon-dioxide cyclo-ligase | ATP + CO2 + 7-8-Diaminononanoate -> ADP + Phosphate + 3 H+ + Dethiobiotin | cytosol | 6.3.3.3 | - | -
RXN-11484 | 7-Hydroxy-7-oxoheptanoyl-[acyl-carrier protein] + L-Alanine + H+ -> CO2 + 8-Amino-7-oxononanoate + ACP | cytosol | 2.3.1.47 | KRT76778.1 | -

Genes: KRT78060.1, KRT76778.1

Subsystem: Biotin metabolism